AGORA2 Escherichia coli TW10828: Lipopolysaccharide biosynthesis
Organism: Escherichia coli TW10828
30 reactions and 19 genes.

- D-Arabinose 5-phosphate + H2O + Phosphoenolpyruvate <-> 3-Deoxy-D-manno-octulosonate 8-phosphate + phosphate in the cytosol. 3-deoxy-D-manno-octulosonic-acid 8-phosphate synthease, reversible (EC 2.5.1.55), encoded by TW10828_RS0107440.
- H2O + 3-Deoxy-D-manno-octulosonate 8-phosphate -> 3-Deoxy-D-manno-2-octulosonate + phosphate in the cytosol. 3-deoxy-manno-octulosonate-8-phosphatase (EC 3.1.3.45), encoded by TW10828_RS0102540.
- CTP + 3-Deoxy-D-manno-2-octulosonate -> CMP-3-deoxy-D-manno-octulosonate + Diphosphate in the cytosol. 3-deoxy-manno-octulosonate cytidylyltransferase (EC 2.7.7.38), encoded by TW10828_RS0123415.
- CMP-3-deoxy-D-manno-octulosonate + KDO-lipid IV(A) <-> CMP + H+ + KDO(2)-lipid IV(A) in the cytosol. 3-deoxy-D-manno-octulosonic acid transferase (EC 2.4.99.13), no gene assigned.
- Dodecanoyl-ACP (n-C12:0ACP) + KDO(2)-lipid IV(A) -> acyl carrier protein + KDO(2)-lipid IV(A) with laurate in the cytosol. Endotoxin Synthesis (lauroyl transferase) (EC 2.3.1.-), encoded by TW10828_RS0100580 or TW10828_RS0116845 or TW10828_RS0110275.
- KDO(2)-lipid IV(A) with laurate + Myristoyl-ACP (n-C14:0ACP) -> acyl carrier protein + KDO(2)-lipid (A) in the cytosol. Endotoxin Synthesis (myristoyl transferase) (EC 2.3.1.-), no gene assigned.
- ADP-L-glycero-D-manno-heptose + KDO(2)-lipid (A) -> ADP + H+ + heptosyl-kdo2-lipidA in the cytosol. heptosyltransferase I (LPS core synthesis) (EC 2.4.1.-), encoded by TW10828_RS0104885.
- ADP-L-glycero-D-manno-heptose + heptosyl-kdo2-lipidA -> ADP + H+ + heptosyl-heptosyl-kdo2-lipidA in the cytosol. heptosyltransferase II (LPS core synthesis) (EC 2.4.1.-), encoded by TW10828_RS0104880.
- ATP + heptosyl-heptosyl-kdo2-lipidA -> ADP + H+ + phospho-heptosyl-heptosyl-kdo2-lipidA in the cytosol. LPS heptose kinase I (LPS core synthesis) (EC 2.7.1.166), encoded by TW10828_RS0104920.
- ADP-L-glycero-D-manno-heptose + phospho-heptosyl-heptosyl-kdo2-lipidA -> ADP + H+ + heptosyl-phospho-heptosyl-heptosyl-kdo2-lipidA in the cytosol. heptosyltransferase III (LPS core synthesis) (EC 2.4.1.-), encoded by TW10828_RS0104930.
- ATP + heptosyl-phospho-heptosyl-heptosyl-kdo2-lipidA -> ADP + H+ + phospho-heptosyl-phospho-heptosyl-heptosyl-kdo2-lipidA in the cytosol. LPS heptose kinase II (LPS core synthesis) (EC 2.7.1.167), no gene assigned.
- CMP-3-deoxy-D-manno-octulosonate + phospho-heptosyl-phospho-heptosyl-heptosyl-kdo2-lipidA -> CMP + H+ + kdo-phospho-heptosyl-phospho-heptosyl-heptosyl-kdo2-lipidA in the cytosol. 3-deoxy-D-manno-octulosonic acid transferase III (LPS core biosynthesis) (EC 2.4.99.12), no gene assigned.
- dTDP-L-rhamnose + kdo-phospho-heptosyl-phospho-heptosyl-heptosyl-kdo2-lipidA -> dTDP + H+ + inner core oligosaccharide lipid A (E coli) in the cytosol. rhamnosyltransferase I (LPS core biosynthesis) (EC 2.4.1.-), no gene assigned.
- inner core oligosaccharide lipid A (E coli) + UDPglucose -> glucosyl-inner core oligosaccharide lipid A + H+ + UDP in the cytosol. glucosyltransferase I (LPS core synthesis) (EC 2.4.1.-), encoded by TW10828_RS0104925.
- glucosyl-inner core oligosaccharide lipid A + UDPglucose -> galactosyl-glucosyl-inner core oligosaccharide lipid A + H+ + UDP in the cytosol. galactosyltransferase I (LPS core synthesis) (EC 2.4.1.-), no gene assigned.
- galactosyl-glucosyl-inner core oligosaccharide lipid A + UDPglucose -> glucosyl-galactosyl-glucosyl-inner core oligosaccharide lipid A + H+ + UDP in the cytosol. glucosyltransferase II (LPS core synthesis) (EC 2.4.1.-), no gene assigned.
- glucosyl-galactosyl-glucosyl-inner core oligosaccharide lipid A + UDPglucose -> glucosyl-glucosyl-galactosyl-glucosyl-inner core oligosaccharide lipid A + H+ + UDP in the cytosol. glucosyltransferase III (LPS core synthesis) (EC 2.4.1.-), encoded by TW10828_RS0104900.
- ADP-L-glycero-D-manno-heptose + glucosyl-glucosyl-galactosyl-glucosyl-inner core oligosaccharide lipid A -> ADP + core oligosaccharide lipid A + H+ in the cytosol. heptosyltransferase IV (LPS core synthesis) (EC 2.4.1.56), no gene assigned.
- CMP-3-deoxy-D-manno-octulosonate + 2,3,23-Tetrakis(beta-hydroxymyristoyl)-D-glucosaminyl-1,6-beta-D-glucosamine 1,4-bisphosphate -> CMP + H+ + KDO-lipid IV(A) in the cytosol. 3-deoxy-D-manno-octulosonic acid transferase (EC 2.4.99.12), no gene assigned.
- Sedoheptulose 7-phosphate <-> D-Glycero-D-manno-heptose 7-phosphate in the cytosol. sedoheptulose 7-phosphate isomerase (reversible) (EC 5.3.1.-), no gene assigned.
- ATP + D-Glycero-D-manno-heptose 7-phosphate -> ADP + D-Glycero-D-manno-heptose 1,7-bisphosphate + H+ in the cytosol. D-glycero-D-manno-heptose 7-phosphate kinase (EC 2.7.1.167, 2.7.7.70), no gene assigned.
- D-Glycero-D-manno-heptose 1,7-bisphosphate + H2O -> D-Glycero-D-manno-heptose 1-phosphate + phosphate in the cytosol. D-glycero-D-manno-heptose 1,7-bisphosphate phosphatase (EC 3.1.3.82, 3.1.3.83), encoded by TW10828_RS0123030.
- ATP + D-Glycero-D-manno-heptose 1-phosphate + H+ -> ADP-D-glycero-D-manno-heptose + Diphosphate in the cytosol. D-glycero-D-manno-hepose 1-phosphate adenyltransferase (EC 2.7.1.167, 2.7.7.70), no gene assigned.
- ADP-D-glycero-D-manno-heptose -> ADP-L-glycero-D-manno-heptose in the cytosol. ADP-D-glycero-D-manno-heptose epimerase (EC 5.1.3.20), encoded by TW10828_RS0104875.
- dTDP-4-dehydro-6-deoxy-L-mannose(2-) + H+ + NADPH <-> dTDP-L-rhamnose + NADP+ in the cytosol. dTDP-4-dehydrorhamnose reductase, reversible (EC 1.1.1.133), no gene assigned.
- H2O + UDP-3-O-(3-hydroxytetradecanoyl)-N-acetylglucosamine -> Acetate + UDP-3-O-(3-hydroxytetradecanoyl)-D-glucosamine in the cytosol. UDP-3-O-acetylglucosamine deacetylase (EC 3.5.1.108), encoded by TW10828_RS0115810.
- (R)-3-Hydroxytetradecanoyl-[acyl-carrier protein] + UDP-3-O-(3-hydroxytetradecanoyl)-D-glucosamine -> acyl carrier protein + H+ + UDP-2,3-bis(3-hydroxytetradecanoyl)glucosamine in the cytosol. UDP-3-O-(3-hydroxymyristoyl)glucosamine acyltransferase (EC 2.3.1.191), encoded by TW10828_RS0115415.
- 2,3-Bis(3-hydroxytetradecanoyl)-beta-D-glucosaminyl 1-phosphate + UDP-2,3-bis(3-hydroxytetradecanoyl)glucosamine -> H+ + Lipid A Disaccharide + UDP in the cytosol. Lipid A disaccaride synthase (EC 2.4.1.182), encoded by TW10828_RS0115400.
- ATP + Lipid A Disaccharide -> ADP + H+ + 2,3,23-Tetrakis(beta-hydroxymyristoyl)-D-glucosaminyl-1,6-beta-D-glucosamine 1,4-bisphosphate in the cytosol. Tetraacyldisaccharide 4kinase (EC 2.7.1.130), encoded by TW10828_RS0123400.
- H2O + UDP-2,3-bis(3-hydroxytetradecanoyl)glucosamine -> 2 H+ + 2,3-Bis(3-hydroxytetradecanoyl)-beta-D-glucosaminyl 1-phosphate + UMP in the cytosol. UDP-sugar hydrolase (EC 3.6.1.45), encoded by TW10828_RS0121160.